182082.4 (emmamglass/ProbioticsAndWomensHealth): Fatty acid biosynthesis
Organism: Chlamydia pneumoniae TW-183
38 reactions and 9 genes.
The model file names no subsystems; reactions are grouped by the subsystem or pathway that their identifiers have in BiGG, VMH, KEGG or MetaCyc, so a group may be only a fragment of its pathway.
The model names genes by KEGG entries, such as cpn:CPn0406. These are probably homologs, not this organism's own genes.

reaction | equation | compartment | EC | gene rule | PMID
C-acyltransferase(decarboxylating, oxoacyl- and enoyl-reducing) | Myristoyl-ACP + NAD <=> (2E)-Tetradecenoyl-[acp] + NADH + 2 H+ | cytosol | 1.3.1.9, 2.3.1.86 | cpn:CPn0406 | -
C-acyltransferase(decarboxylating, oxoacyl- and enoyl-reducing and | NADP + Myristoyl-ACP <=> NADPH + 2 H+ + (2E)-Tetradecenoyl-[acp] | cytosol | 1.3.1.10, 2.3.1.85 | cpn:CPn0406 | -
Fatty-Acid Synthase | HMA <=> H2O + (2E)-Tetradecenoyl-[acp] | cytosol | 2.3.1.85, 2.3.1.86, 4.2.1.59 | cpn:CPn0651 | -
Fatty-Acid Synthase | (R)-3-Hydroxyoctanoyl-[acyl-carrier protein] <=> H2O + (2E)-Octenoyl-[acp] | cytosol | 2.3.1.85, 2.3.1.86, 4.2.1.58 | cpn:CPn0651 | -
Enoyl-[Acyl-Carrier-Protein] Reductase (Nadph) (N-C8:0) | (2E)-Octenoyl-[acp] + NADPH + H+ <=> Octanoyl-ACP + NADP | cytosol | 1.3.1.10, 1.3.1.39, 2.3.1.85 | cpn:CPn0406 | -
Trans Oct-2-Enoyl-[Acp] Reductase | NAD + Octanoyl-ACP <=> NADH + H+ + (2E)-Octenoyl-[acp] | cytosol | 1.3.1.9, 2.3.1.86 | cpn:CPn0406 | -
3-oxo-decanoyl-[acyl-carrier protein] synthase | Octanoyl-ACP + Malonyl-acyl-carrierprotein- <=> CO2 + 3-oxodecanoyl-acp + ACP | cytosol | 2.3.1.179, 2.3.1.180, 2.3.1.41 | cpn:CPn0916 | -
(3R)-3-Hydroxydecanoyl-[acyl-carrier-protein]:NADP+ oxidoreductase | NADP + (R)-3-Hydroxydecanoyl-[acyl-carrier protein] <=> 3-oxodecanoyl-acp + NADPH + H+ | cytosol | 1.1.1.100, 2.3.1.85, 2.3.1.86 | cpn:CPn0296 | -
3-oxo-hexanoyl-[acyl-carrier protein] synthase | Malonyl-acyl-carrierprotein- + Butyryl-ACP <=> CO2 + 3-Oxohexanoyl-[acp] + ACP | cytosol | 2.3.1.179, 2.3.1.180, 2.3.1.41 | cpn:CPn0916 | -
3-Hydroxyhexanoyl-[Acyl-Carrier Protein] Reductase | NADP + D-3-Hydroxyhexanoyl-[acp] <=> 3-Oxohexanoyl-[acp] + NADPH | cytosol | 1.1.1.100, 2.3.1.85, 2.3.1.86 | cpn:CPn0296 | -
3-oxoacyl-[acyl-carrier-protein] synthase | Myristoyl-ACP + Malonyl-acyl-carrierprotein- <=> CO2 + 3-oxohexadecanoyl-acp + ACP | cytosol | 2.3.1.179, 2.3.1.180, 2.3.1.41 | cpn:CPn0916 | -
(3R)-3-Hydroxypalmitoyl-[acyl-carrier-protein]:NADP+ oxidoreductase | NADP + 2 H+ + R-3-hydroxypalmitoyl-acyl-carrierprotein- <=> 3-oxohexadecanoyl-acp + NADPH | cytosol | 1.1.1.100, 2.3.1.85, 2.3.1.86 | cpn:CPn0296 | -
Beta-Ketoacyl-Acp Synthetase | Dodecanoyl-ACP + Malonyl-acyl-carrierprotein- <=> CO2 + 3-oxotetradecanoyl-acp + ACP | cytosol | 2.3.1.179, 2.3.1.180, 2.3.1.41 | cpn:CPn0916 | -
3-Oxo-Meristoyl-[Acyl-Carrier Protein] Reductase | NADP + HMA <=> 3-oxotetradecanoyl-acp + NADPH | cytosol | 1.1.1.100, 2.3.1.85, 2.3.1.86 | cpn:CPn0296 | -
3-oxo-octanoyl-[acyl-carrier protein] synthase | H+ + Hexanoyl-ACP + Malonyl-acyl-carrierprotein- <=> CO2 + 3-oxooctanoyl-acp + ACP | cytosol | 2.3.1.179, 2.3.1.180, 2.3.1.41 | cpn:CPn0916 | -
(3R)-3-Hydroxyoctanoyl-[acyl-carrier-protein]:NADP+ oxidoreductase | NADP + (R)-3-Hydroxyoctanoyl-[acyl-carrier protein] <=> 3-oxooctanoyl-acp + NADPH + H+ | cytosol | 1.1.1.100, 2.3.1.85, 2.3.1.86 | cpn:CPn0296 | -
Acetoacetyl-[Acyl-Carrier Protein] Synthase | Acetyl-ACP + Malonyl-acyl-carrierprotein- <=> CO2 + Acetoacetyl-ACP + ACP | cytosol | 2.3.1.179, 2.3.1.180, 2.3.1.41 | cpn:CPn0916 | -
(3R)-3-Hydroxybutanoyl-[acyl-carrier protein]:NADP+ oxidoreductase | NADP + (R)-3-Hydroxybutanoyl-[acyl-carrier protein] <=> Acetoacetyl-ACP + NADPH | cytosol | 1.1.1.100, 2.3.1.85, 2.3.1.86 | cpn:CPn0296 | -
3-oxo-dodecanoyl-[acyl-carrier protein] synthase | Decanoyl-ACP + Malonyl-acyl-carrierprotein- <=> CO2 + 3-oxododecanoyl-acp + ACP | cytosol | 2.3.1.179, 2.3.1.180, 2.3.1.41 | cpn:CPn0916 | -
3-Oxo-Dodecanoyl-[Acyl-Carrier Protein] Reductase | NADP + D-3-Hydroxydodecanoyl-[acp] <=> 3-oxododecanoyl-acp + NADPH | cytosol | 1.1.1.100, 2.3.1.85, 2.3.1.86 | cpn:CPn0296 | -
3-Oxoacyl-[Acyl-Carrier-Protein] Synthase Homolog | H+ + hexadecanoyl-acp + Malonyl-acyl-carrierprotein- <=> 3-Oxostearoyl-[acp] + CO2 + ACP | cytosol | 2.3.1.-, 2.3.1.179, 2.3.1.41 | cpn:CPn0916 | -
FabD | H+ + Malonyl-CoA + ACP <=> CoA + Malonyl-acyl-carrierprotein- | cytosol | 2.3.1.39, 2.3.1.85, 2.3.1.86 | cpn:CPn0297 | -
Fatty-Acid Synthase | D-3-Hydroxyhexanoyl-[acp] <=> H2O + (2E)-Hexenoyl-[acp] | cytosol | 2.3.1.85, 2.3.1.86, 4.2.1.58 | cpn:CPn0651 | -
Enoyl-[Acyl-Carrier-Protein] Reductase (Nadph) (N-C6:0) | (2E)-Hexenoyl-[acp] + NADPH + H+ <=> Hexanoyl-ACP + NADP | cytosol | 1.3.1.10, 1.3.1.39, 2.3.1.85 | cpn:CPn0406 | -
Trans Hex-2-Enoyl-[Acp]-Reductase | NAD + Hexanoyl-ACP <=> NADH + H+ + (2E)-Hexenoyl-[acp] | cytosol | 1.3.1.9, 2.3.1.86 | cpn:CPn0406 | -
Fatty-Acid Synthase | (R)-3-Hydroxydecanoyl-[acyl-carrier protein] <=> H2O + H+ + (2E)-Decenoyl-[acp] | cytosol | 2.3.1.85, 2.3.1.86, 4.2.1.58 | cpn:CPn0651 | -
2enoyl-acp reductase (c10:0) | Decanoyl-ACP + NAD <=> (2E)-Decenoyl-[acp] + NADH + 2 H+ | cytosol | 1.3.1.9, 2.3.1.86 | cpn:CPn0406 | -
Enoyl-[Acyl-Carrier-Protein] Reductase (Nadph) (N-C10:0) | NADPH + 2 H+ + (2E)-Decenoyl-[acp] <=> NADP + Decanoyl-ACP | cytosol | 1.3.1.10, 2.3.1.85 | cpn:CPn0406 | -
Crotonoyl-[Acyl-Carrier-Protein] Hydratase | (R)-3-Hydroxybutanoyl-[acyl-carrier protein] <=> H2O + But-2-enoyl-[acyl-carrier protein] | cytosol | 4.2.1.58 | cpn:CPn0651 | -
2enoyl-acp reductase (c4:0) | Butyryl-ACP + NAD <=> But-2-enoyl-[acyl-carrier protein] + NADH + 2 H+ | cytosol | 1.3.1.9, 2.3.1.86 | cpn:CPn0406 | -
Enoyl-[Acyl-Carrier-Protein] Reductase (Nadph) (N-C4:0) | NADPH + 2 H+ + But-2-enoyl-[acyl-carrier protein] <=> NADP + Butyryl-ACP | cytosol | 1.3.1.10 | cpn:CPn0406 | -
Fatty-Acid Synthase | D-3-Hydroxydodecanoyl-[acp] <=> H2O + (2E)-Dodecenoyl-[acp] | cytosol | 2.3.1.85, 2.3.1.86, 4.2.1.58 | cpn:CPn0651 | -
Trans Dodec-2-Enoyl-[Acp] Reductase | Dodecanoyl-ACP + NAD <=> (2E)-Dodecenoyl-[acp] + NADH + 2 H+ | cytosol | 1.3.1.9, 2.3.1.86 | cpn:CPn0406 | -
Enoyl-[Acyl-Carrier-Protein] Reductase (Nadph) (N-C12:0) | NADPH + 2 H+ + (2E)-Dodecenoyl-[acp] <=> NADP + Dodecanoyl-ACP | cytosol | 1.3.1.10, 1.3.1.39, 2.3.1.85 | cpn:CPn0406 | -
Fatty-Acid Synthase | R-3-hydroxypalmitoyl-acyl-carrierprotein- + 2 H+ <=> H2O + (2E)-Hexadecenoyl-[acp] | cytosol | 2.3.1.85, 2.3.1.86, 4.2.1.61 | cpn:CPn0651 | -
Hexadecanoyl-[Acyl-Carrier Protein:Malonyl-Coa | (2E)-Hexadecenoyl-[acp] + NADPH + H+ <=> hexadecanoyl-acp + NADP | cytosol | 1.3.1.10, 2.3.1.85 | cpn:CPn0406 | -
2enoyl-acp reductase (c16:0) | NAD + hexadecanoyl-acp <=> NADH + H+ + (2E)-Hexadecenoyl-[acp] | cytosol | 1.3.1.9, 2.3.1.86 | cpn:CPn0406 | -
ACCOACr | ATP + Acetyl-CoA + H2CO3 => ADP + Phosphate + H+ + Malonyl-CoA | cytosol | 6.4.1.2 | cpn:CPn0182 or cpn:CPn0183 or cpn:CPn0058 or cpn:CPn0414 | -